Path2Models BMID000000140875: Nitrotoluene degradation
Organism: Aeromonas salmonicida (strain A449)
4 reactions and 4 genes.
The model assigns no subsystems; reactions are grouped by the KEGG pathway of their KEGG reaction, so a group may be only a fragment of its pathway. Arrows are two-way because the pipeline did not curate directions.

- 2,4-Diamino-6-nitrotoluene <-> 2,4-Diamino-6-hydroxylaminotoluene in the intracellular. R08034 (EC 1.12.7.2, 1.12.99.6, 1.2.7.1, 1.2.7.4, 1.2.99.2, 2.1.1.245), encoded by ASA_1788 or ASA_1791.
- H2O + 2-hydroxylamino-4,6-dinitrotoluene + 2 NAD(+) <-> 2 H(+) + 2 NADH(2-) + 2,4,6-trinitrotoluene in the intracellular. R08042 (EC 1.-.-.-), encoded by ASA_1760 or ASA_2505.
- 2 H(+) + 2 NADH(2-) + 2,4,6-trinitrotoluene <-> 4-hydroxylamino-2,6-dinitrotoluene + H2O + 2 NAD(+) in the intracellular. R08017 (EC 1.-.-.-), encoded by ASA_1760 or ASA_2505.
- 2 H(+) + 2,4,6-trinitrotoluene + 2 NADPH <-> 4-hydroxylamino-2,6-dinitrotoluene + H2O + 2 NADP(+) in the intracellular. R08014 (EC 1.-.-.-, 1.7.1.-), encoded by ASA_1760 or ASA_2505.

Genes: ASA_1788, ASA_1791, ASA_1760, ASA_2505